AGORA2 Staphylococcus aureus M1223: Arginine and proline metabolism
Organism: Staphylococcus aureus M1223
25 reactions and 27 genes.

- 5-Deoxyadenosine + H2O → 5-deoxyribose + Adenine in the cytosol. 5-deoxyadenosine nuclosidase, no gene assigned.
- N(2)-acetyl-L-ornithine + 2-Oxoglutarate ⇌ 2-acetamido-5-oxopentanoate + L-glutamate in the cytosol. acetylornithine transaminase (EC 2.6.1.11), encoded by 1169268.3.718_7.peg.
- N(2)-acetyl-L-ornithine + L-glutamate ⇌ N-acetyl-L-glutamate(2-) + Ornithine in the cytosol. ornithine transacetylase (EC 2.3.1.35), encoded by 1169268.3.2632_17.peg.
- N-acetyl-L-glutamate(2-) + ATP → N-acetyl-L-gamma-glutamyl phosphate(3-) + ADP in the cytosol. acetylglutamate kinase (EC 2.7.2.8), encoded by 1169268.3.717_19_1.peg.
- Ornithine → Ammonium + L-proline in the cytosol. ornithine cyclodeaminase (EC 4.3.1.12), encoded by 1169268.3.648.peg.
- NADP+ + L-proline ⇌ 1-Pyrroline-5-carboxylate + 2 H+ + NADPH in the cytosol. L-ProlineNADP+ 5-oxidoreductase (EC 1.5.1.2), encoded by WWA_RS14715.
- NAD+ + L-proline → 1-Pyrroline-5-carboxylate + 2 H+ + NADH in the cytosol. L-ProlineNAD+ 5-Oxidoreductase (EC 1.5.1.2, 1.5.99.8), encoded by WWA_RS14715.
- FAD + L-proline → 1-Pyrroline-5-carboxylate + FADH2 + H+ in the cytosol. Proline Dehydrogenase (EC 1.5.-.-, 1.5.99.8), encoded by WWA_RS15950.
- 2-Oxoglutarate + Ornithine → L-Glutamate 5-semialdehyde + L-glutamate in the cytosol. ornithine transaminase (EC 2.6.1.13), encoded by WWA_RS07740.
- S-Adenosyl-L-methionine + H+ → S-Adenosylmethioninamine + CO2 in the cytosol. Adenosylmethionine Decarboxylase (EC 4.1.1.50), no gene assigned.
- Allophanate + H2O + 3 H+ → 2 CO2 + 2 Ammonium in the cytosol. allophanate hydrolase (EC 3.5.1.54), encoded by (WWA_RS10500 or WWA_RS15215) and (WWA_RS15210 or WWA_RS10505).
- 4-Guanidinobutanamide + H2O → 4-Guanidinobutanoate + Ammonium in the cytosol. amidase (EC 3.5.1.4), encoded by WWA_RS17420.
- H2O + 2-Phenylacetamide → Ammonium + phenylacetate in the cytosol. amidase (EC 3.5.1.4), encoded by WWA_RS17420.
- Acetamide + H2O → Acetate + Ammonium in the cytosol. amidase (EC 3.5.1.4), encoded by WWA_RS17420.
- Acrylamide + H2O → acrylate + Ammonium in the cytosol. amidase (EC 3.5.1.4), encoded by WWA_RS17420.
- L-arginine + H2O → L-citrulline + Ammonium in the cytosol. Arginine deiminase (EC 3.5.3.6), encoded by WWA_RS06545.
- L-arginine + H+ → agmatinium(2+) + CO2 in the cytosol. arginine decarboxylase (EC 4.1.1.19), encoded by WWA_RS09240.
- agmatinium(2+) + H2O → Putrescine + Urea in the cytosol. agmatinase (EC 3.5.3.11), no gene assigned.
- H2O + 2 H+ + Urea → CO2 + 2 Ammonium in the cytosol. urease (EC 3.5.1.5), encoded by (WWA_RS04840 and WWA_RS04845 and WWA_RS04850) or (WWA_RS04860 and WWA_RS04855 and WWA_RS04865 and WWA_RS04870).
- ATP + CO2 + Ammonium ⇌ ADP + Carbamoyl phosphate + 2 H+ in the cytosol. Carbamate kinase (EC 2.7.2.2), encoded by WWA_RS12635 or WWA_RS06530.
- 2-Oxoglutarate + erythro-4-hydroxy-L-glutamate(1-) → 4-hydroxy-2-oxoglutarate(2-) + L-glutamate in the cytosol. L-Erythro-4-Hydroxyglutamate:2-Oxoglutarate Aminotransferase (EC 2.6.1.1), encoded by WWA_RS07360 or WWA_RS16975.
- 5-Methylthioadenosine + H2O → 5-Methylthio-D-ribose + Adenine in the cytosol. methylthioadenosine nucleosidase (EC 3.2.2.16), encoded by WWA_RS15170 and WWA_RS15170.
- L-arginine + H+ + NADPH + O2 → H2O + NADP+ + N-(omega)-Hydroxyarginine in the cytosol. Nitric Oxide Synthase (Intermediate Forming) (EC 1.14.13.39), encoded by WWA_RS16870.
- NADPH + 2 N-(omega)-Hydroxyarginine + 2 O2 → 2 L-citrulline + 2 H2O + H+ + NADP+ + 2 Nitric oxide in the cytosol. N-(omega)-Hydroxyarginine,NADPH:oxygen oxidoreductase (nitric-oxide-forming) (EC 1.14.13.165), encoded by WWA_RS16870.
- trans-4-hydroxy-L-proline + FAD ⇌ L-1-Pyrroline-3-hydroxy-5-carboxylate + FADH2 + H+ in the cytosol. Proline dehydrogenase (trans-4-Hydroxy-L-proline) (EC 1.5.99.8), encoded by WWA_RS15950.

Genes: 1169268.3.717_19_1.peg, 1169268.3.718_7.peg, WWA_RS10500, WWA_RS15215, WWA_RS15210, WWA_RS10505, WWA_RS17420, WWA_RS06545, WWA_RS09240, WWA_RS12635, WWA_RS06530, WWA_RS07360, WWA_RS16975, WWA_RS15170, WWA_RS16870, 1169268.3.648.peg, WWA_RS07740, 1169268.3.2632_17.peg, WWA_RS14715, WWA_RS15950, WWA_RS04840, WWA_RS04845, WWA_RS04850, WWA_RS04860, WWA_RS04855, WWA_RS04865, WWA_RS04870